Reactions with no subsystem in Clostridium botulinum (strain Kyoto / Type A2) (part 2 of 5)
Subsystem of Path2Models BMID000000141819, a genome-scale metabolic model of Clostridium botulinum (strain Kyoto / Type A2). It holds 626 reactions and 407 genes.

- an L-cysteine desulfurase + S-sulfanyl-[acceptor] ⇌ an [L-cysteine desulfurase]-S-sulfanyl-L-cysteine + a sulfur acceptor in the intracellular. MNXR49618_i, encoded by MetaCyc_GCO3_4019_MONOMER or MetaCyc_GCO3_2787_MONOMER.
- AMP + an L-cysteine desulfurase + a thiocarboxy-adenylated-[ThiS-Protein] ⇌ an [L-cysteine desulfurase]-S-sulfanyl-L-cysteine + a carboxy-adenylated-[ThiS sulfur-carrier protein] in the intracellular. MNXR22265_i, no gene assigned.
- L-cysteine zwitterion + an L-cysteine desulfurase ⇌ L-alanine zwitterion + an [L-cysteine desulfurase]-S-sulfanyl-L-cysteine in the intracellular. MNXR24160_i (EC 2.8.1.7), encoded by MetaCyc_GCO3_4019_MONOMER or MetaCyc_GCO3_2787_MONOMER.
- H(+) + L-cysteine zwitterion + a sulfur acceptor ⇌ L-alanine zwitterion + S-sulfanyl-[acceptor] in the intracellular. MNXR62633_i (EC 2.8.1.7), encoded by MetaCyc_GCO3_4019_MONOMER or MetaCyc_GCO3_2787_MONOMER.
- L-cysteine zwitterion + a [ThiI sulfur-carrier protein]-L-cysteine ⇌ a [ThiI sulfur-carrier protein]-S-sulfanylcysteine + L-alanine zwitterion in the intracellular. MNXR49832_i (EC 2.8.1.7), encoded by MetaCyc_GCO3_4019_MONOMER or MetaCyc_GCO3_2787_MONOMER.
- a ThiI sulfur-carrier protein + AMP + a thiocarboxy-adenylated-[ThiS-Protein] ⇌ a [ThiI sulfur-carrier protein]-S-sulfanylcysteine + a carboxy-adenylated-[ThiS sulfur-carrier protein] in the intracellular. MNXR24016_i, no gene assigned.
- H(+) + S-adenosyl-L-homocysteine + N1-methylguanine9 in tRNA ⇌ guanine9 in tRNA + S-adenosyl-L-methionine in the intracellular. MNXR57541_i (EC 2.1.1.221), encoded by MetaCyc_GCO3_2658_MONOMER.
- H(+) + S-adenosyl-L-homocysteine + N1-methylguanine37 in tRNA ⇌ guanine37 in tRNA + S-adenosyl-L-methionine in the intracellular. MNXR57540_i (EC 2.1.1.228), encoded by MetaCyc_GCO3_2658_MONOMER.
- S-adenosyl-L-homocysteine + a methylated methyl acceptor ⇌ S-adenosyl-L-methionine + a demethylated methyl acceptor in the intracellular. MNXR49698_i (EC 2.1.1.-), no gene assigned.
- H(+) + S-adenosyl-L-homocysteine + a phospholipid cyclopropane fatty acid ⇌ a phospholipid olefinic fatty acid + S-adenosyl-L-methionine in the intracellular. S-Adenosyl-L-methionine:unsaturated-phospholipid methyltransferase (cyclizing) (EC 2.1.1.79), encoded by MetaCyc_GCO3_697_MONOMER. KEGG R03411.
- S-adenosyl-L-homocysteine + N7-methylguanine46 in tRNA ⇌ guanine46 in tRNA + S-adenosyl-L-methionine in the intracellular. MNXR24845_i (EC 2.1.1.33), encoded by MetaCyc_GCO3_567_MONOMER.
- 3 H(+) + 5'-deoxyadenosine + formate + L-methionine zwitterion + 4-amino-2-methyl-5-phosphonatomethylpyrimidine(2-) + carbon monoxide ⇌ S-adenosyl-L-methionine + 5-amino-1-(5-phosphonato-D-ribosyl)imidazol-3-ium in the intracellular. MNXR57577_i (EC 4.1.99.17), encoded by MetaCyc_GCO3_3209_MONOMER.
- H(+) + S-adenosyl-L-homocysteine + acetate + precorrin-6A ⇌ precorrin-5(8-) + S-adenosyl-L-methionine + H2O in the intracellular. MNXR32316_i (EC 2.1.1.152), encoded by MetaCyc_GCO3_1057_MONOMER.
- 2 H(+) + S-adenosyl-L-methionine + cobalt-precorrin-7 ⇌ CO(2) + S-adenosyl-L-homocysteine + cobalt-precorrin-8x in the intracellular. MNXR9219_i (EC 2.1.1.196), encoded by MetaCyc_GCO3_1047_MONOMER.
- cobalt-precorrin-8x ⇌ cobyrinate in the intracellular. MNXR37818_i, encoded by MetaCyc_GCO3_1034_MONOMER.
- 2 H2O + 2 ATP + 2 L-glutamine zwitterion + cobyrinate ⇌ 3 H(+) + 2 ADP + 2 L-glutamate + 2 phosphate + cob(II)yrinic acid a,c diamide(4-) in the intracellular. MNXR63614_i (EC 6.3.5.11), encoded by MetaCyc_GCO3_1033_MONOMER.
- 3 H(+) + flavin mononucleotide + 2 cob(I)yrinate a,c-diamide ⇌ FMNH2 + 2 cob(II)yrinic acid a,c diamide(4-) in the intracellular. MNXR62101_i (EC 1.16.8.1), no gene assigned.
- H(+) + NADH(2-) + FMNH2 + dioxygen ⇌ 5,6-dimethylbenzimidazole + D-erythrose 4-phosphate(2-) + unknown + NAD(+) in the intracellular. MNXR23444_i (EC 1.14.99.40), encoded by MetaCyc_GCO3_3955_MONOMER.
- H(+) + NADH(2-) + a trans tetradec-2-enoyl-[acp] ⇌ a myristoyl-[acp] + NAD(+) in the intracellular. MNXR23953_i (EC 1.3.1.9), no gene assigned.
- H(+) + a myristoyl-[acp] + malonyl-CoA ⇌ CoA + CO(2) + a 3-oxo-palmitoyl-[acp] in the intracellular. MNXR63797_i (EC 2.3.1.41), encoded by MetaCyc_GCO3_3976_MONOMER or MetaCyc_GCO3_3981_MONOMER.
- CO(2) + a 3-oxo-palmitoyl-[acp] + holo-[acyl-carrier protein] ⇌ a myristoyl-[acp] + a malonyl-[acp] in the intracellular. MNXR37885_i (EC 2.3.1.41), no gene assigned.
- a 3-oxo-pimelyl-[acp] methyl ester + CO(2) + holo-[acyl-carrier protein] ⇌ a glutaryl-[acp] methyl ester + a malonyl-[acp] in the intracellular. MNXR37413_i (EC 2.3.1.41), encoded by MetaCyc_GCO3_3976_MONOMER or MetaCyc_GCO3_3981_MONOMER.
- a cis-delta15-C34:1-[acp] + a malonyl-[acp] ⇌ a cis-delta17-3-oxo-C36:1-[acp] + CO(2) + holo-[acyl-carrier protein] in the intracellular. MNXR64084_i (EC 2.3.1.41), encoded by MetaCyc_GCO3_3976_MONOMER or MetaCyc_GCO3_3981_MONOMER.
- H(+) + a cis-delta17-3-oxo-C36:1-[acp] + NADPH ⇌ a cis-delta17-3-hydroxyC36:1-[acp] + NADP(+) in the intracellular. MNXR64086_i (EC 1.1.1.100), encoded by MetaCyc_GCO3_3977_MONOMER.
- H(+) + NADPH + 3-oxo-docosapentaenoyl-CoA ⇌ NADP(+) + 3-hydroxy-docosapentaenoyl-CoA in the intracellular. MNXR62989_i (EC 1.1.1.100), encoded by MetaCyc_GCO3_3977_MONOMER.
- H(+) + NADPH + an acetoacetyl-[acp] ⇌ NADP(+) + a (R)-3-hydroxybutanoyl-[acp] in the intracellular. MNXR23861_i (EC 1.1.1.100), encoded by MetaCyc_GCO3_3977_MONOMER.
- H2O + a crotonyl-[acp] ⇌ a (R)-3-hydroxybutanoyl-[acp] in the intracellular. MNXR20006_i (EC 4.2.1.59), no gene assigned.
- H(+) + NADPH + 3-oxo-eicosatrienoyl-CoA ⇌ NADP(+) + 3-hydroxy-eicosatrienoyl-CoA in the intracellular. MNXR62733_i (EC 1.1.1.100), encoded by MetaCyc_GCO3_3977_MONOMER.
- H(+) + NADPH + a 3-oxo-hexanoyl-[acp] ⇌ an (R)-3-hydroxyhexanoyl-[acp] + NADP(+) in the intracellular. MNXR23864_i (EC 1.1.1.100), encoded by MetaCyc_GCO3_3977_MONOMER.
- H2O + a trans hex-2-enoyl-[acp] ⇌ an (R)-3-hydroxyhexanoyl-[acp] in the intracellular. MNXR23865_i (EC 4.2.1.59), no gene assigned.
- H(+) + a 3-oxo-cis-Δ9-hexadecenoyl-[acp] + NADPH ⇌ a 3R-hydroxy cis Δ9-hexadecenoyl-[acp] + NADP(+) in the intracellular. MNXR20969_i (EC 1.1.1.100), encoded by MetaCyc_GCO3_3977_MONOMER.
- a 3R-hydroxy cis Δ9-hexadecenoyl-[acp] ⇌ a trans-Δ3-cis-Δ9-hexadecenoyl-[acp] + H2O in the intracellular. MNXR20970_i (EC 4.2.1.59), no gene assigned.
- H(+) + a trans-Δ3-cis-Δ9-hexadecenoyl-[acp] + NADPH ⇌ NADP(+) + a palmitoleoyl-[acp] in the intracellular. MNXR20971_i (EC 1.3.1.10), no gene assigned.
- a 3-oxo-cis-vaccenoyl-[acp] + CO(2) + holo-[acyl-carrier protein] ⇌ a palmitoleoyl-[acp] + a malonyl-[acp] in the intracellular. MNXR36778_i (EC 2.3.1.179), no gene assigned.
- H2O + a palmitoleoyl-[acp] ⇌ H(+) + holo-[acyl-carrier protein] + palmitoleate in the intracellular. MNXR37888_i (EC 3.1.2.14), no gene assigned.
- intracellular S0 + holo-[acyl-carrier protein] ⇌ a perthiol + intracellular S0 in the intracellular. MNXR37479_i, no gene assigned.
- a DsrEFH complex + a perthiol ⇌ [DsrEFH complex] persulfide + holo-[acyl-carrier protein] in the intracellular. MNXR37480_i, no gene assigned.
- a DsrEFH complex + [DsrC] persulfide ⇌ [DsrEFH complex] persulfide + a DsrC sulfur carrier protein in the intracellular. MNXR21810_i, no gene assigned.
- 3 H2O + [DsrC] persulfide ⇌ HSO(3)(-) + a DsrC sulfur carrier protein in the intracellular. MNXR21790_i (EC 1.8.99.1), encoded by MetaCyc_GCO3_1068_MONOMER or MetaCyc_GCO3_1868_MONOMER.
- a DsrC protein with an intramolecular disulfide bond ⇌ a DsrC sulfur carrier protein in the intracellular. MNXR21792_i, no gene assigned.
- H(+) + thioredoxin + trioxidosulfanidosulfate(1-) + O-acetyl-L-serine zwitterion ⇌ thioredoxin disulfide + acetate + L-cysteine zwitterion + HSO(3)(-) in the intracellular. O3-acetyl-L-serine:thiosulfate 2-amino-2-carboxyethyltransferase (reducing, L-cysteine-forming) (EC 2.5.1.47, 2.5.1.49, 4.2.99.8), encoded by CLM_0255 or CLM_0866 or CLM_1330 or CLM_2092. KEGG R04859.
- 2 H(+) + acetate + L-selenocysteine zwitterion ⇌ H(+) + O-acetyl-L-serine zwitterion + hydrogen selenide in the intracellular. O3-Acetyl-L-serine acetate-lyase (adding hydrogen sulfide) (EC 2.5.1.47), encoded by MetaCyc_GCO3_836_MONOMER or MetaCyc_GCO3_2024_MONOMER or MetaCyc_GCO3_241_MONOMER or MetaCyc_GCO3_1285_MONOMER. KEGG R03601.
- (5-hydroxyindol-3-yl)acetaldehyde + L-cysteine zwitterion ⇌ 5-hydroxyindole thiazolidine carboxylate + H2O in the intracellular. MNXR21031_i, no gene assigned.
- H(+) + HSO(3)(-) ⇌ HSO(3)(-) in the intracellular. MNXR23192_i, no gene assigned.
- H(+) + thioredoxin disulfide + HSO(3)(-) + hydrogen sulfide ⇌ thioredoxin + trioxidosulfanidosulfate(1-) in the intracellular. MNXR63944_i (EC 2.8.1.-), encoded by MetaCyc_GCO3_1252_MONOMER or MetaCyc_GCO3_2889_MONOMER.
- thioredoxin + ribonucleoside diphosphate ⇌ thioredoxin disulfide + H2O + 2'-deoxyribonucleoside diphosphate in the intracellular. 2'-Deoxyribonucleoside diphosphate:oxidized-thioredoxin 2'-oxidoreductase (EC 1.17.4.1), encoded by MetaCyc_GCO3_3087_MONOMER or MetaCyc_GCO3_3088_MONOMER. KEGG R04294.
- thioredoxin + a protein-L-methionine-(R)-S-oxide ⇌ thioredoxin disulfide + H2O + L-methionine zwitterion in the intracellular. MNXR61474_i (EC 1.8.4.12), encoded by MetaCyc_GCO3_2504_MONOMER.
- thioredoxin + a protein-L-methionine-(S)-S-oxide ⇌ thioredoxin disulfide + H2O + L-methionine zwitterion in the intracellular. MNXR63596_i (EC 1.8.4.11), encoded by MetaCyc_GCO3_2072_MONOMER.
- thioredoxin + L-methionine (S)-S-oxide zwitterion ⇌ thioredoxin disulfide + H2O + L-methionine zwitterion in the intracellular. L-methionine:thioredoxin-disulfide S-oxidoreductase (EC 1.8.4.11, 1.8.4.13), encoded by MetaCyc_GCO3_1511_MONOMER. KEGG R07606.
- H2O + a protein with N-terminal methionine ⇌ L-methionine zwitterion + a peptide in the intracellular. MNXR61744_i (EC 3.4.11.18), encoded by MetaCyc_GCO3_3815_MONOMER or MetaCyc_GCO3_3954_MONOMER.
- S-adenosyl-L-methionine + an inactive ribonucleoside triphosphate reductase ⇌ an active ribonucleoside triphosphate reductase + 5'-deoxyadenosine + L-methionine zwitterion in the intracellular. MNXR20781_i (EC 1.97.1.-), encoded by MetaCyc_GCO3_1115_MONOMER.
- S-adenosyl-L-methionine + a reduced flavodoxin + a [formate C acetyltransferase]-glycine ⇌ a [formate C acetyltransferase]-glycin -2-yl radical + a flavodoxin semiquinone + 5'-deoxyadenosine + L-methionine zwitterion in the intracellular. MNXR49917_i (EC 1.97.1.4), encoded by MetaCyc_GCO3_3522_MONOMER.
- 2 H(+) + 2-iminoacetate + 5'-deoxyadenosine + L-methionine zwitterion + 4-methylphenol + an oxidized electron acceptor ⇌ S-adenosyl-L-methionine + AH2 + L-tyrosine zwitterion in the intracellular. MNXR57578_i (EC 4.1.99.19), encoded by MetaCyc_GCO3_3960_MONOMER.
- pyruvate + AH2 ⇌ (R)-lactate + an oxidized electron acceptor in the intracellular. (R)-2-hydroxy-acid:acceptor 2-oxidoreductase (EC 1.1.99.6), encoded by MetaCyc_GCO3_1238_MONOMER or MetaCyc_GCO3_3970_MONOMER. KEGG R00297.
- 2 H(+) + 2 a reduced cytochrome c-553 + pyruvate ⇌ 2 an oxidized cytochrome c-553 + (R)-lactate in the intracellular. MNXR61446_i (EC 1.1.2.5), encoded by MetaCyc_GCO3_3611_MONOMER.
- pyruvate + an electron-transfer-related quinol ⇌ an electron-transfer-related quinone + (R)-lactate in the intracellular. MNXR49244_i (EC 1.1.5.-), encoded by MetaCyc_GCO3_3611_MONOMER.
- H(+) + S-adenosyl-L-homocysteine + cobalt-precorrin-7 ⇌ S-adenosyl-L-methionine + cobalt-precorrin-6B in the intracellular. MNXR17541_i (EC 2.1.1.-), encoded by MetaCyc_GCO3_1047_MONOMER.
- H(+) + cobalt-precorrin-6A + NADPH ⇌ cobalt-precorrin-6B + NADP(+) in the intracellular. MNXR1262_i, encoded by MetaCyc_GCO3_1061_MONOMER.
- H(+) + NADPH + a 3-oxo-docosapentaenoyl [acp] ⇌ NADP(+) + 3R-hydroxy-docosapentaenoyl [acp] in the intracellular. MNXR62742_i (EC 1.1.1.100), encoded by MetaCyc_GCO3_3977_MONOMER.
- H(+) + a cis,cis-delta7,25-3-oxo-C44:2-[acp] + NADPH ⇌ a cis,cis-delta7,25-3-hydroxyC44:2-[acp] + NADP(+) in the intracellular. MNXR64056_i (EC 1.1.1.100), encoded by MetaCyc_GCO3_3977_MONOMER.
- H(+) + a cis-delta5-3-oxo-C24:1-[acp] + NADPH ⇌ a cis-delta5-3-hydroxyC24:1-[acp] + NADP(+) in the intracellular. MNXR64080_i (EC 1.1.1.100), encoded by MetaCyc_GCO3_3977_MONOMER.
- H(+) + a cis,cis-delta15,33-3-oxo-C52:2-[acp] + NADPH ⇌ a cis,cis-delta15,33-3-hydroxy C52:2-[acp] + NADP(+) in the intracellular. MNXR64017_i (EC 1.1.1.100), encoded by MetaCyc_GCO3_3977_MONOMER.
- H(+) + a cis,cis-delta5,23-3-oxo-C42:2-[acp] + NADPH ⇌ a cis,cis-delta5,23-3-hydroxyC42:2-[acp] + NADP(+) in the intracellular. MNXR64024_i (EC 1.1.1.100), encoded by MetaCyc_GCO3_3977_MONOMER.
- H(+) + (S)-2-hydroxy-2-ethyl-3-oxobutanoate + NADPH ⇌ (2R,3R)-2,3-dihydroxy-3-methylpentanoate + NADP(+) in the intracellular. MNXR3146_i (EC 1.1.1.86), no gene assigned.
- NADPH + a 3-oxo-behenoyl-[acp] ⇌ NADP(+) + a (R)-3-hydroxybehenoyl-[acp] in the intracellular. MNXR24442_i (EC 1.1.1.100), encoded by MetaCyc_GCO3_3977_MONOMER.
- H(+) + NADPH + a 3-oxoacyl-[acp] ⇌ NADP(+) + a (3R)-3-hydroxyacyl-[acyl-carrier protein] in the intracellular. MNXR19616_i (EC 1.1.1.100), encoded by MetaCyc_GCO3_3977_MONOMER.
- H2O + a trans-2-enoyl-[acyl-carrier protein] ⇌ a (3R)-3-hydroxyacyl-[acyl-carrier protein] in the intracellular. MNXR19611_i (EC 4.2.1.59), no gene assigned.
- H(+) + a 3-oxo-pimelyl-[acp] methyl ester + NADPH ⇌ a 3R-hydroxypimelyl-[acp] methyl ester + NADP(+) in the intracellular. MNXR21510_i (EC 1.1.1.100), no gene assigned.
- H(+) + a cis,cis-delta7,19-3-oxo-C38:2-[acp] + NADPH ⇌ a cis,cis-delta7,19-3-hydroxyC38:2-[acp] + NADP(+) in the intracellular. MNXR64040_i (EC 1.1.1.100), encoded by MetaCyc_GCO3_3977_MONOMER.
- H(+) + a cis,cis-delta21,39-3-oxo-C58:2-[acp] + NADPH ⇌ a cis,cis-delta21,39-3-hydroxyC58:2-[acp] + NADP(+) in the intracellular. MNXR64074_i (EC 1.1.1.100), encoded by MetaCyc_GCO3_3977_MONOMER.
- H(+) + a cis,cis-delta11,29-3-oxo-C48:2-[acp] + NADPH ⇌ a cis,cis-delta11,29-3-hydroxy C48:2-[acp] + NADP(+) in the intracellular. MNXR64085_i (EC 1.1.1.100), encoded by MetaCyc_GCO3_3977_MONOMER.
- H(+) + a cis,cis-delta19,31-3-oxo-C50:2-[acp] + NADPH ⇌ a cis,cis-delta19,31-3-hydroxyC50:2-[acp] + NADP(+) in the intracellular. MNXR64091_i (EC 1.1.1.100), encoded by MetaCyc_GCO3_3977_MONOMER.
- H(+) + a 3-oxo-cis-Δ7-tetradecenoyl-[acp] + NADPH ⇌ a 3R-hydroxy cis Δ7-tetradecenoyl-[acp] + NADP(+) in the intracellular. MNXR20965_i (EC 1.1.1.100), encoded by MetaCyc_GCO3_3977_MONOMER.
- a 3R-hydroxy cis Δ7-tetradecenoyl-[acp] ⇌ a trans-Δ3-cis-Δ7-tetradecenoyl-[acp] + H2O in the intracellular. MNXR20966_i (EC 4.2.1.59), no gene assigned.
- H(+) + a trans-Δ3-cis-Δ7-tetradecenoyl-[acp] + NADPH ⇌ a cis-Δ7-tetradecenoyl-[acp] + NADP(+) in the intracellular. MNXR20967_i (EC 1.3.1.10), no gene assigned.
- a 3-oxo-cis-Δ9-hexadecenoyl-[acp] + CO(2) + holo-[acyl-carrier protein] ⇌ a cis-Δ7-tetradecenoyl-[acp] + a malonyl-[acp] in the intracellular. MNXR37316_i (EC 2.3.1.41), encoded by MetaCyc_GCO3_3976_MONOMER or MetaCyc_GCO3_3981_MONOMER.
- CO(2) + a 3-oxoacyl-[acp] + holo-[acyl-carrier protein] ⇌ a 2,3,4-saturated fatty acyl-[acp] + a malonyl-[acp] in the intracellular. MNXR36837_i (EC 2.3.1.41), encoded by MetaCyc_GCO3_3976_MONOMER or MetaCyc_GCO3_3981_MONOMER.
- H(+) + NADH(2-) + a trans-2-enoyl-[acyl-carrier protein] ⇌ a 2,3,4-saturated fatty acyl-[acp] + NAD(+) in the intracellular. MNXR20330_i (EC 1.3.1.9), no gene assigned.
- H(+) + a trans-2-enoyl-[acyl-carrier protein] + NADPH ⇌ NADP(+) + a 2,3,4-saturated fatty acyl-[acp] in the intracellular. MNXR20331_i (EC 1.3.1.10), no gene assigned.
- a 1,2-diacylglycerol-3-phosphate + holo-[acyl-carrier protein] ⇌ 1-acyl-sn-glycerol 3-phosphate + a 2,3,4-saturated fatty acyl-[acp] in the intracellular. MNXR63931_i (EC 2.3.1.51), no gene assigned.
- sn-glycerol 3-phosphate(2-) + acyl-[acyl-carrier protein] ⇌ 1-acyl-sn-glycerol 3-phosphate + holo-[acyl-carrier protein] in the intracellular. acyl-ACP:sn-glycerol-3-phosphate 1-O-acyltransferase (EC 2.3.1.15), encoded by MetaCyc_GCO3_2670_MONOMER or MetaCyc_GCO3_244_MONOMER. KEGG R09380.
- a 1,2-diacylglycerol-3-phosphate + holo-[acyl-carrier protein] ⇌ 1-acyl-sn-glycerol 3-phosphate + acyl-[acyl-carrier protein] in the intracellular. acyl-ACP:1-acyl-sn-glycerol-3-phosphate 2-O-acyltransferase (EC 2.3.1.51), encoded by MetaCyc_GCO3_475_MONOMER. KEGG R09381.
- CO(2) + a 3-oxoacyl-[acp] + holo-[acyl-carrier protein] ⇌ a malonyl-[acp] + acyl-[acyl-carrier protein] in the intracellular. MNXR61508_i (EC 2.3.1.41), encoded by MetaCyc_GCO3_3976_MONOMER or MetaCyc_GCO3_3981_MONOMER.
- a 3-oxo-cis-Δ7-tetradecenoyl-[acp] + CO(2) + holo-[acyl-carrier protein] ⇌ a cis-Δ5-dodecenoyl-[acp] + a malonyl-[acp] in the intracellular. MNXR37315_i (EC 2.3.1.41), encoded by MetaCyc_GCO3_3976_MONOMER or MetaCyc_GCO3_3981_MONOMER.
- H(+) + a trans-Δ3-cis-Δ5-dodecenoyl-[acp] + NADPH ⇌ a cis-Δ5-dodecenoyl-[acp] + NADP(+) in the intracellular. MNXR24132_i (EC 1.3.1.10), no gene assigned.
- H(+) + a 3-oxo-cis-vaccenoyl-[acp] + NADPH ⇌ a (R)-3-hydroxy-cis-vaccenoyl-[acp] + NADP(+) in the intracellular. MNXR23892_i (EC 1.1.1.100), no gene assigned.
- a (R)-3-hydroxy-cis-vaccenoyl-[acp] ⇌ a cis-vaccen-2-enoyl-[acp] + H2O in the intracellular. MNXR23893_i (EC 4.2.1.59), no gene assigned.
- H(+) + a cis-vaccen-2-enoyl-[acp] + NADPH ⇌ a cis-vaccenoyl-[acp] + NADP(+) in the intracellular. MNXR23894_i, no gene assigned.
- H(+) + cis-vaccenate + holo-[acyl-carrier protein] ⇌ a cis-vaccenoyl-[acp] + H2O in the intracellular. MNXR37890_i (EC 3.1.2.14), no gene assigned.
- H(+) + a cis,cis-delta13,25-3-oxo-C44:2-[acp] + NADPH ⇌ a cis,cis-delta13,25-3-hydroxyC44:2-[acp] + NADP(+) in the intracellular. MNXR64031_i (EC 1.1.1.100), encoded by MetaCyc_GCO3_3977_MONOMER.
- H(+) + a cis-delta19-3-oxo-C38:1-[acp] + NADPH ⇌ a cis-delta19-3-hydroxyC38:1-[acp] + NADP(+) in the intracellular. MNXR64012_i (EC 1.1.1.100), no gene assigned.
- H(+) + a cis-delta21-3-oxo-C40:1-[acp] + NADPH ⇌ a cis-delta21-3-hydroxyC40:1-[acp] + NADP(+) in the intracellular. MNXR64043_i (EC 1.1.1.100), no gene assigned.
- H(+) + NADPH + a 3-oxo-palmitoyl-[acp] ⇌ an (R)-3-hydroxypalmitoyl-[acp] + NADP(+) in the intracellular. MNXR23882_i (EC 1.1.1.100), no gene assigned.
- H2O + a trans hexadecenoyl-[acp] ⇌ an (R)-3-hydroxypalmitoyl-[acp] in the intracellular. MNXR20008_i (EC 4.2.1.59), no gene assigned.
- H(+) + a cis-delta11-3-oxo-C30:1-[acp] + NADPH ⇌ a cis-delta11-3-hydroxyC30:1-[acp] + NADP(+) in the intracellular. MNXR64021_i (EC 1.1.1.100), no gene assigned.
- H(+) + a cis,cis-delta17,29-3-oxo-C48:2-[acp] + NADPH ⇌ a cis,cis-delta17,29-3-hydroxyC48:2-[acp] + NADP(+) in the intracellular. MNXR64079_i (EC 1.1.1.100), encoded by MetaCyc_GCO3_3977_MONOMER.
- H(+) + a 3-oxo-glutaryl-[acp] methyl ester + NADPH ⇌ a 3R-hydroxyglutaryl-[acp] methyl ester + NADP(+) in the intracellular. MNXR21506_i (EC 1.1.1.100), no gene assigned.
- H(+) + a 3-oxo-petroslinoyl-[acp] + NADPH ⇌ a (R)-3-hydroxypetroselinoyl-[acp] + NADP(+) in the intracellular. MNXR23888_i (EC 1.1.1.100), no gene assigned.
- H(+) + a cis-delta13-3-oxo-C32:1-[acp] + NADPH ⇌ a cis-delta13-3-hydroxyC32:1-[acp] + NADP(+) in the intracellular. MNXR64039_i (EC 1.1.1.100), no gene assigned.
- H(+) + a cis-delta15-3-oxo-C34:1-[acp] + NADPH ⇌ a cis-delta15-3-hydroxyC34:1-[acp] + NADP(+) in the intracellular. MNXR64051_i (EC 1.1.1.100), no gene assigned.
- H(+) + a cis,cis-delta19,37-3-oxo-C56:2-[acp] + NADPH ⇌ a cis,cis-delta19,37-3-hydroxy-C56:2-[acp] + NADP(+) in the intracellular. MNXR64059_i (EC 1.1.1.100), encoded by MetaCyc_GCO3_3977_MONOMER.
- H(+) + a cis,cis-delta15,27-3-oxo-C46:2-[acp] + NADPH ⇌ a cis,cis-delta15,27-3-hydroxyC46:2-[acp] + NADP(+) in the intracellular. MNXR64065_i (EC 1.1.1.100), encoded by MetaCyc_GCO3_3977_MONOMER.
- H(+) + a cis,cis-delta9,27-3-oxo-C46:2-[acp] + NADPH ⇌ a cis,cis-delta9,27-3-hydroxyC46:2-[acp] + NADP(+) in the intracellular. MNXR64073_i (EC 1.1.1.100), encoded by MetaCyc_GCO3_3977_MONOMER.
- H(+) + a cis-delta7-3-oxo-C26:1-[acp] + NADPH ⇌ a cis-delta7-3-hydroxyC26:1-[acp] + NADP(+) in the intracellular. MNXR64052_i (EC 1.1.1.100), no gene assigned.
- H(+) + NADPH + a 3-oxo-myristoyl-[acp] ⇌ NADP(+) + an (3R)-3-hydroxymyristoyl-[acp] in the intracellular. MNXR23878_i (EC 1.1.1.100), no gene assigned.
- H2O + a trans tetradec-2-enoyl-[acp] ⇌ an (3R)-3-hydroxymyristoyl-[acp] in the intracellular. MNXR23879_i (EC 4.2.1.59), encoded by MetaCyc_GCO3_3974_MONOMER.
- H(+) + a 3-oxo-cis-Δ5-dodecenoyl-[acp] + NADPH ⇌ a 3R-hydroxy cis Δ5-dodecenoyl-[acp] + NADP(+) in the intracellular. MNXR24130_i (EC 1.1.1.100), encoded by MetaCyc_GCO3_3977_MONOMER.
- a trans-Δ3-cis-Δ5-dodecenoyl-[acp] + H2O ⇌ a 3R-hydroxy cis Δ5-dodecenoyl-[acp] in the intracellular. MNXR24131_i (EC 4.2.1.59), no gene assigned.
- H(+) + a cis,cis-delta13,31-3-oxo-C50:2-[acp] + NADPH ⇌ a cis,cis-delta13,31-3-hydroxy C50:2-[acp] + NADP(+) in the intracellular. MNXR64011_i (EC 1.1.1.100), encoded by MetaCyc_GCO3_3977_MONOMER.
- H(+) + NADPH + a 3-oxo-octanoyl-[acp] ⇌ a (R)-3-hydroxyoctanoyl-[acp] + NADP(+) in the intracellular. MNXR23868_i (EC 1.1.1.100), no gene assigned.
- H2O + a trans oct-2-enoyl-[acp] ⇌ a (R)-3-hydroxyoctanoyl-[acp] in the intracellular. MNXR20007_i (EC 4.2.1.59), no gene assigned.
- H(+) + a cis,cis-delta9,21-3-oxo-C40:2-[acp] + NADPH ⇌ a cis,cis-delta9,21-3-hydroxyC40:2-[acp] + NADP(+) in the intracellular. MNXR64037_i (EC 1.1.1.100), encoded by MetaCyc_GCO3_3977_MONOMER.
- H(+) + NADPH + a 3-oxo-decanoyl-[acp] ⇌ NADP(+) + an (R)-3-hydroxydecanoyl-[acp] in the intracellular. MNXR23871_i (EC 1.1.1.100), no gene assigned.
- H2O + a trans-Δ2-decenoyl-[acp] ⇌ an (R)-3-hydroxydecanoyl-[acp] in the intracellular. MNXR20342_i (EC 4.2.1.59), no gene assigned.
- H(+) + a cis,cis-delta17,35-3-oxo-C54:2-[acp] + NADPH ⇌ a cis,cis-delta17,35-3-hydroxyC54:2-[acp] + NADP(+) in the intracellular. MNXR64025_i (EC 1.1.1.100), encoded by MetaCyc_GCO3_3977_MONOMER.
- H(+) + a cis,cis-delta5,17-3-oxo-C36:2-[acp] + NADPH ⇌ a cis,cis-delta5,17-3-hydroxyC36:2[acp] + NADP(+) in the intracellular. MNXR64058_i (EC 1.1.1.100), encoded by MetaCyc_GCO3_3977_MONOMER.
- H(+) + NADPH + a 3-oxo-dodecanoyl-[acp] ⇌ a (R)-3-hydroxydodecanoyl-[acp] + NADP(+) in the intracellular. MNXR23874_i (EC 1.1.1.100), no gene assigned.
- H2O + a trans dodec-2-enoyl-[acp] ⇌ a (R)-3-hydroxydodecanoyl-[acp] in the intracellular. MNXR23875_i (EC 4.2.1.59), no gene assigned.
- H(+) + a cis,cis-delta11,23-3-oxo-C42:2-[acp] + NADPH ⇌ a cis,cis-delta11,23-3-hydroxyC42:2-[acp] + NADP(+) in the intracellular. MNXR64075_i (EC 1.1.1.100), encoded by MetaCyc_GCO3_3977_MONOMER.
- H(+) + oxalatosuccinate(3-) + NADPH ⇌ D-threo-isocitrate(3-) + NADP(+) in the intracellular. MNXR5632_i (EC 1.1.1.-, 1.1.1.42), no gene assigned.
- D-threo-isocitrate(3-) + NADP(+) ⇌ CO(2) + 2-oxoglutarate + NADPH in the intracellular. MNXR3069_i (EC 1.1.1.42), encoded by MetaCyc_GCO3_478_MONOMER.
- dTDP-4-amino-4,6-dideoxy-D-galactose + 2-oxoglutarate ⇌ dTDP-4-dehydro-6-deoxy-alpha-D-glucose + L-glutamate in the intracellular. dTDP-4-amino-4,6-dideoxy-D-galactose:2-oxoglutarate aminotransferase (EC 2.6.1.-, 2.6.1.59), encoded by MetaCyc_GCO3_2991_MONOMER. KEGG R04438.
- L-glutamate + N-acetylglutaminylglutamine amide ⇌ L-glutamine zwitterion + N-acetylglutaminylglutamine in the intracellular. MNXR63001_i, encoded by MetaCyc_GCO3_462_MONOMER.
- H(+) + CoA + H2O + N-acetylglutaminylglutamine ⇌ acetyl-CoA(4-) + 2 L-glutamine zwitterion in the intracellular. MNXR63000_i, no gene assigned.
- CoA + 3-oxo-fatty acyl-CoA(4-) ⇌ acetyl-CoA(4-) + a 2,3,4-saturated fatty acyl CoA in the intracellular. MNXR61995_i (EC 2.3.1.16), encoded by MetaCyc_GCO3_3508_MONOMER.
- an oxidized electron-transfer flavoprotein + a 2,3,4-saturated fatty acyl CoA ⇌ a reduced electron-transfer flavoprotein + a trans-2-enoyl-CoA in the intracellular. MNXR61857_i (EC 1.3.8.-), encoded by MetaCyc_GCO3_2321_MONOMER or MetaCyc_GCO3_3615_MONOMER.
- an oxidized electron-transfer flavoprotein + 2-methylbutanoyl-CoA ⇌ a reduced electron-transfer flavoprotein + 2-methylbut-2-enoyl-CoA in the intracellular. MNXR36760_i (EC 1.3.8.5), no gene assigned.
- H2O + an oxidized electron-transfer flavoprotein + sarcosine ⇌ a reduced electron-transfer flavoprotein + glycine + formaldehyde in the intracellular. MNXR24757_i (EC 1.5.8.3), no gene assigned.
- an oxidized electron-transfer flavoprotein + decanoyl-CoA ⇌ a reduced electron-transfer flavoprotein + trans-dec-2-enoyl-CoA in the intracellular. MNXR63112_i (EC 1.3.8.7), encoded by MetaCyc_GCO3_2321_MONOMER or MetaCyc_GCO3_3615_MONOMER.
- an oxidized electron-transfer flavoprotein + a medium-chain 2,3,4-saturated fatty acyl CoA ⇌ a reduced electron-transfer flavoprotein + a medium-chain trans-2,3-dehydroacyl-CoA in the intracellular. MNXR62459_i (EC 1.3.8.7), encoded by MetaCyc_GCO3_2321_MONOMER or MetaCyc_GCO3_3615_MONOMER.
- crotonoyl-CoA(4-) + a reduced electron-transfer flavoprotein ⇌ an oxidized electron-transfer flavoprotein + butanoyl-CoA in the intracellular. MNXR20180_i (EC 1.3.8.1), encoded by MetaCyc_GCO3_3507_MONOMER.
- an oxidized electron-transfer flavoprotein + a short-chain 2,3,4-saturated fatty acyl CoA ⇌ a reduced electron-transfer flavoprotein + a short-chain trans-2,3-dehydroacyl-CoA in the intracellular. MNXR62994_i (EC 1.3.8.1), encoded by MetaCyc_GCO3_3507_MONOMER.